4-amino-2-methyl-5-diphosphomethylpyrimidine biosynthesis (yeast) in Edwardsiella tarda
Subsystem of Generated by homology with MetaCyc database (JunGeng/Microbiota-D3), a genome-scale metabolic model of Edwardsiella tarda. It holds 3 reactions and 3 genes.

1. 4-amino-2-methyl-5-phosphomethylpyrimidine kinase;HMP-P kinase;4-amino-2-methyl-5-hydroxymethylpyrimidine phosphate kinase;hydroxymethylpyrimidine phosphate (HMP-P) kinase (PYRIMSYN3-RXN), EC 2.7.4.7
   4-amino-2-methyl-5-(phosphooxymethyl)pyrimidine + ATP → ADP + 4-amino-2-methyl-5-(diphosphooxymethyl)pyrimidine  (system)
   Genes: thiD

2. pyridoxal kinase (PYRIDOXKIN-RXN), EC 2.7.1.35
   ATP + pyridoxal → ADP + H+ + pyridoxal 5'-phosphate  (system)
   Genes: pdxY

3. pyridoxine 5'-phosphate oxidase II;pyridoxine-5'-phosphate oxidase (PNPOXI-RXN), EC 1.4.3.5
   oxygen + pyridoxine 5'-phosphate → hydrogen peroxide + pyridoxal 5'-phosphate  (system)
   Genes: pdxH

Genes: thiD, pdxY, pdxH